Tryptophan metabolism - Dolichospermum sp. DET69
KEGG pathway dot00380
Organism: Dolichospermum sp. DET69 (Prokaryotes > Bacteria > Cyanobacteriota > Dolichospermum)
Genes are placed on KEGG's reference pathway by orthology. The organism may not use every step.
Only part of this genome's gene assignments is listed here.
Class: Metabolism > Amino acid metabolism

## Reactions
* 2-Oxoadipate => Glutaryl-CoA. 2-Oxoadipate + CoA + NAD+ <=> Glutaryl-CoA + CO2 + NADH + H+ (R01933, EC 1.2.1.-). Catalysed by dihydrolipoyl dehydrogenase: lpdA (EZY12_05040).
